Arginine and proline metabolism in an organism or community that the file does not name
Subsystem of Model Exported from COBRA Toolbox (emilpaulitz/PCM), a genome-scale metabolic model of an organism or community that the file does not name. It holds 20 reactions and 22 genes.

reaction | equation | compartment | EC | gene rule | PMID
R01251: L-proline:NADP+ 5-oxidoreductase | NADP+ + L-Proline <=> NADPH + 2 H+, proton + (S)-1-pyrroline-5-carboxylate | chloroplast | 1.5.1.2 | - | -
R01086: 2-(Nomega-L-arginino)succinate arginine-lyase (fumarate-forming) | N-(L-Arginino)succinate <=> L-Arginine + 2 H+, proton + Fumarate | chloroplast | 4.3.2.1 | ATBay_0_5G19140 | -
R00551: L-arginine amidinohydrolase | H2O, water + L-Arginine <=> L-Ornithine + Urea | chloroplast | 3.5.3.1 | At4g08870 | -
R01398: Carbamoyl-phosphate:L-ornithine carbamoyltransferase | L-Ornithine + Carbamoyl phosphate <=> Orthophosphate + L-Citrulline | chloroplast | 2.1.3.3 | ATBay_0_1G67920 | -
R01954: L-Citrulline:L-aspartate ligase (AMP-forming) | Adenosine 5-triphosphate + Aspartate + L-Citrulline => Diphosphate, Pyrophosphate + Adenosine 5-monophosphate + N-(L-Arginino)succinate | chloroplast | 6.3.4.5 | ATBay_0_4G31810 | -
R00667: L-ornithine:2-oxo-acid aminotransferase | alpha-Ketoglutarate, 2-Oxoglutarate + L-Ornithine + H+, proton <=> Glutamate + L-glutamic | chloroplast | 2.6.1.13 | - | -
R00355: L-Aspartate:2-oxoglutarate aminotransferase | alpha-Ketoglutarate, 2-Oxoglutarate + Aspartate <=> Glutamate + Oxaloacetate | chloroplast | 2.6.1.1 | ATBay_0_2G22120 or ATBay_0_4G38970 | -
R02283: N2-Acetyl-L-ornithine:2-oxoglutarate aminotransferase | alpha-Ketoglutarate, 2-Oxoglutarate + H+, proton + N-Acetylornithine <=> Glutamate + N-Acetyl-L-glutamate 5-semialdehyde | chloroplast | 2.6.1.11 | ATBay_0_1G72900 | -
R00248: L-glutamate:NADP+ oxidoreductase (deaminating) | H2O, water + NADP+ + Glutamate <=> NADPH + Ammonia + alpha-Ketoglutarate, 2-Oxoglutarate + H+, proton | chloroplast | 1.4.1.13, 1.4.1.3, 1.4.1.4 | - | -
R00243: L-glutamate:NAD+ oxidoreductase (deaminating) | H2O, water + NAD+ + Glutamate <=> NADH + Ammonia + alpha-Ketoglutarate, 2-Oxoglutarate + H+, proton | chloroplast | 1.4.1.14, 1.4.1.2, 1.4.1.3 | At5g53460 | -
R02649: ATP:N-acetyl-L-glutamate 5-phosphotransferase | Adenosine 5-triphosphate + H+, proton + N-Acetyl-L-glutamate <=> Adenosine 5-diphosphate + N-Acetyl-L-glutamate 5-phosphate | chloroplast | 2.7.2.8 | ATBay_0_3G53220 | -
R03443: N-acetyl-L-glutamate-5-semialdehyde:NADP+ 5-oxidoreductase (phosphrylating) | NADP+ + Orthophosphate + H+, proton + N-Acetyl-L-glutamate 5-semialdehyde <=> NADPH + N-Acetyl-L-glutamate 5-phosphate | chloroplast | 1.2.1.38 | ATBay_0_2G19910 | -
R03314: (spontaneous) | L-glutamic <=> H2O, water + H+, proton + (S)-1-pyrroline-5-carboxylate | chloroplast | - | - | -
R00256: L-glutamine amidohydrolase | H2O, water + Glutamine => Ammonia + Glutamate | chloroplast | 1.4.7.1, 2.6.1.85, 6.3.4.2, 6.3.5.5 | ATBay_0_2G28330 or ATBay_0_2G40510 or ATBay_0_5G13020 or ATBay_0_5G52120 | -
R00259: acetyl-CoA:L-glutamate N-acetyltransferase | [FA0705] CoA 2:0 [Acetyl coenzyme A] + Glutamate + H+, proton <=> CoA + N-Acetyl-L-glutamate | chloroplast | 2.3.1.1 | At2g22910 or At2g37500 or At4g37670 | -
CBPS_h: CBP synthase | H2O, water + 2 Adenosine 5-triphosphate + Glutamine + Bicarbonate => 2 Adenosine 5-diphosphate + Orthophosphate + Glutamate + 2 H+, proton + Carbamoyl phosphate | chloroplast | 6.3.5.5 | ATBay_0_1G36850 and ATBay_0_3G36840 | -
R00149: carbon-dioxide:ammonia ligase (ADP-forming,carbamate-phosphorylating) | H2O, water + 2 Adenosine 5-triphosphate + CO2, carbon dioxide + Ammonia => 2 Adenosine 5-diphosphate + Orthophosphate + 3 H+, proton + Carbamoyl phosphate | chloroplast | 6.3.4.16 | At1g29900 | -
R01157: agmatine amidinohydrolase | H2O, water + Agmatine => Urea + Putrescine | chloroplast | 3.5.3.11 | At4g08870 | -
R00669: N2-acetyl-L-ornithine amidohydrolase | H2O, water + N-Acetylornithine => Acetate + L-Ornithine + H+, proton | chloroplast | 3.5.1.14, 3.5.1.16 | - | -
R00566: L-arginine carboxy-lyase (agmatine-forming) | L-Arginine => CO2, carbon dioxide + Agmatine | chloroplast | 4.1.1.19 | At2g16500 or At4g34710 | -